Lactobacillus plantarum strain SRCM101060 (Tjmoutinho/Lactobacillus): Nicotinate and nicotinamide metabolism
Organism: Lactiplantibacillus plantarum
8 reactions and 9 genes.
The model file names no subsystems; reactions are grouped by the subsystem or pathway that their identifiers have in BiGG, VMH, KEGG or MetaCyc, so a group may be only a fragment of its pathway.

1. Nicotinamide amidohydrolase (rxn00938_c), EC 3.5.1.19, 3.5.1.4
   H2O + Nicotinamide => NH3 + Niacin  (cytosol)
   Genes: 1590_._268_._peg_._3206

2. Nicotinate D-ribonucleotide:diphosphate phosphoribosyltransferase (rxn01265_c), EC 2.4.2.11
   PPi + Nicotinate ribonucleotide <=> PRPP + Niacin  (cytosol)
   Genes: 1590_._268_._peg_._1021 or 1590_._268_._peg_._1860

3. Nicotinate-nucleotide:pyrophosphate phosphoribosyltransferase (carboxylating) (rxn02402_c), EC 2.4.2.19
   H+ + PRPP + Quinolinate => CO2 + PPi + Nicotinate ribonucleotide  (cytosol)
   Genes: 1590_._268_._peg_._1433

4. ATP:nicotinamide-nucleotide adenylyltransferase (rxn02155_c), EC 2.7.7.1, 2.7.7.18
   ATP + Nicotinate ribonucleotide <=> PPi + Deamido-NAD  (cytosol)
   Genes: 1590_._268_._peg_._2799 or 1590_._268_._peg_._2799

5. deamido-NAD+:ammonia ligase (AMP-forming) (rxn00138_c), EC 6.3.1.5, 6.3.5.1
   ATP + NH3 + Deamido-NAD => NAD + PPi + AMP + 2 H+  (cytosol)
   Genes: 1590_._268_._peg_._1022

6. ATP:N-ribosylnicotinamide 5'-phosphotransferase (rxn01671_c), EC 2.7.1.22
   ATP + N-Ribosylnicotinamide <=> ADP + H+ + Nicotinamide ribonucleotide  (cytosol)
   Genes: 1590_._268_._peg_._159 or 1590_._268_._peg_._2727

7. ATP:nicotinamide-nucleotide adenylyltransferase (rxn00105_c), EC 2.7.7.1, 2.7.7.18
   ATP + Nicotinamide ribonucleotide <=> NAD + PPi  (cytosol)
   Genes: 1590_._268_._peg_._2799

8. ATP:NAD+ 2'-phosphotransferase (rxn00077_c), EC 2.7.1.23
   ATP + NAD <=> NADP + ADP + H+  (cytosol)
   Genes: 1590_._268_._peg_._1108